Metabolic pathways - Pseudoalteromonas sp. SM9913 (part 3 of 8)
KEGG pathway psm01100
Organism: Pseudoalteromonas sp. SM9913 (Prokaryotes > Bacteria > other Gammaproteobacteria > Pseudoalteromonas)
Projected from a reference pathway through KEGG orthologs, so not all of it need apply to this organism.

Siroheme biosynthesis, glutamyl-tRNA => siroheme (module M00846, complete in this genome)
8) Sirohydrochlorin <=> Siroheme. Siroheme + 2 H+ <=> Fe2+ + Sirohydrochlorin (R02864, EC 4.99.1.4). Catalysed by uroporphyrin-III C-methyltransferase / precorrin-2 dehydrogenase / sirohydrochlorin ferrochelatase: cysG.

Methylcitrate cycle (module M00982, complete in this genome)
1) Oxaloacetate + Propanoyl-CoA <=> 2-Methylcitrate. 2-Methylcitrate + CoA <=> Propanoyl-CoA + Oxaloacetate + H2O (R00931, EC 2.3.3.5). Catalysed by 2-methylcitrate synthase: prpC.
2) 2-Methylcitrate <=> 2-Methyl-trans-aconitate. 2-Methylcitrate <=> 2-Methyl-trans-aconitate + H2O (R11263, EC 4.2.1.117). Catalysed by 2-methylcitrate dehydratase (2-methyl-trans-aconitate forming): acnA (PSM_A1293).
3) 2-Methyl-trans-aconitate <=> (Z)-But-2-ene-1,2,3-tricarboxylate (R11264, EC 5.3.3.-). Catalysed by 2-methylaconitate isomerase: PSM_A1294.
4) (Z)-But-2-ene-1,2,3-tricarboxylate <=> (2S,3R)-3-Hydroxybutane-1,2,3-tricarboxylate. (2S,3R)-3-Hydroxybutane-1,2,3-tricarboxylate <=> (Z)-But-2-ene-1,2,3-tricarboxylate + H2O (R04425, EC 4.2.1.99). Catalysed by aconitate hydratase 2 / 2-methylisocitrate dehydratase: acnB, PSM_A1319; aconitate hydratase A / 2-methylisocitrate dehydratase: acnA.
5) (2S,3R)-3-Hydroxybutane-1,2,3-tricarboxylate <=> Succinate. (2S,3R)-3-Hydroxybutane-1,2,3-tricarboxylate <=> Pyruvate + Succinate (R00409, EC 4.1.3.30). Catalysed by isocitrate/methylisocitrate lyase: aceA (PSM_B0064); methylisocitrate lyase: prpB (PSM_A1291).
6) Succinate <=> Fumarate. Reaction R02164 (sdhA, sdhB, sdhC, sdhD), as in step 8 of module M00009.
7) Fumarate <=> (S)-Malate. Reaction R01082 (fumB, fumC), as in step 9 of module M00009.
8) (S)-Malate <=> Oxaloacetate. Reaction R00342 (mdh), as in step 10 of module M00009.

Shikimate pathway, phosphoenolpyruvate + erythrose-4P => chorismate (module M00022, complete in this genome)
1) Phosphoenolpyruvate + D-Erythrose 4-phosphate <=> 2-Dehydro-3-deoxy-D-arabino-heptonate 7-phosphate. Phosphoenolpyruvate + D-Erythrose 4-phosphate + H2O <=> 2-Dehydro-3-deoxy-D-arabino-heptonate 7-phosphate + Orthophosphate (R01826, EC 2.5.1.54). Catalysed by 3-deoxy-7-phosphoheptulonate synthase: aroH (PSM_B0638).
2) 2-Dehydro-3-deoxy-D-arabino-heptonate 7-phosphate <=> 3-Dehydroquinate. 2-Dehydro-3-deoxy-D-arabino-heptonate 7-phosphate <=> 3-Dehydroquinate + Orthophosphate (R03083, EC 4.2.3.4). Catalysed by 3-dehydroquinate synthase: aroB (PSM_A0311).
3) 3-Dehydroquinate <=> 3-Dehydroshikimate. 3-Dehydroquinate <=> 3-Dehydroshikimate + H2O (R03084, EC 4.2.1.10). Catalysed by 3-dehydroquinate dehydratase II: aroQ (PSM_A2827).
4) 3-Dehydroshikimate <=> Shikimate. Shikimate + NADP+ <=> 3-Dehydroshikimate + NADPH + H+ (R02413, EC 1.1.1.25). Catalysed by shikimate dehydrogenase: PSM_A0037.
5) Shikimate <=> Shikimate 3-phosphate. ATP + Shikimate <=> ADP + Shikimate 3-phosphate (R02412, EC 2.7.1.71). Catalysed by shikimate kinase: aroK (PSM_A0310).
6) Shikimate 3-phosphate <=> 5-O-(1-Carboxyvinyl)-3-phosphoshikimate. Phosphoenolpyruvate + Shikimate 3-phosphate <=> Orthophosphate + 5-O-(1-Carboxyvinyl)-3-phosphoshikimate (R03460, EC 2.5.1.19). Catalysed by 3-phosphoshikimate 1-carboxyvinyltransferase: aroA (PSM_A1466).
7) 5-O-(1-Carboxyvinyl)-3-phosphoshikimate <=> Chorismate. 5-O-(1-Carboxyvinyl)-3-phosphoshikimate <=> Chorismate + Orthophosphate (R01714, EC 4.2.3.5). Catalysed by chorismate synthase: aroC (PSM_A1047).

Pyridoxal phosphate biosynthesis, erythrose-4P => pyridoxal-P (module M00124, complete in this genome)
1) D-Erythrose 4-phosphate <=> 4-Phospho-D-erythronate. D-Erythrose 4-phosphate + NAD+ + H2O <=> 4-Phospho-D-erythronate + NADH + H+ (R01825, EC 1.2.1.72). Catalysed by D-erythrose 4-phosphate dehydrogenase: epd (PSM_A2467).
2) 4-Phospho-D-erythronate <=> 2-Oxo-3-hydroxy-4-phosphobutanoate. 4-Phospho-D-erythronate + NAD+ <=> 2-Oxo-3-hydroxy-4-phosphobutanoate + NADH + H+ (R04210, EC 1.1.1.290). Catalysed by erythronate-4-phosphate dehydrogenase: pdxB (PSM_A2144).
3) 2-Oxo-3-hydroxy-4-phosphobutanoate <=> O-Phospho-4-hydroxy-L-threonine. O-Phospho-4-hydroxy-L-threonine + 2-Oxoglutarate <=> 2-Oxo-3-hydroxy-4-phosphobutanoate + L-Glutamate (R05085, EC 2.6.1.52). Catalysed by phosphoserine aminotransferase: serC (PSM_A1465).
4) O-Phospho-4-hydroxy-L-threonine <=> 2-Amino-3-oxo-4-phosphonooxybutyrate. O-Phospho-4-hydroxy-L-threonine + NAD+ <=> 2-Amino-3-oxo-4-phosphonooxybutyrate + NADH + H+ (R05681, EC 1.1.1.262). Catalysed by 4-hydroxythreonine-4-phosphate dehydrogenase: pdxA (PSM_A2669).
5) 2-Amino-3-oxo-4-phosphonooxybutyrate <=> 3-Amino-2-oxopropyl phosphate. 2-Amino-3-oxo-4-phosphonooxybutyrate <=> 3-Amino-2-oxopropyl phosphate + CO2 (R07406, EC 1.1.1.262). Catalysed by 4-hydroxythreonine-4-phosphate dehydrogenase: pdxA.
6) 3-Amino-2-oxopropyl phosphate <=> Pyridoxine phosphate. 3-Amino-2-oxopropyl phosphate + 1-Deoxy-D-xylulose 5-phosphate <=> Pyridoxine phosphate + Orthophosphate + 2 H2O (R05838, EC 2.6.99.2). Catalysed by pyridoxine 5-phosphate synthase: pdxJ (PSM_A2332).
7) Pyridoxine phosphate <=> Pyridoxal phosphate. Pyridoxine phosphate + Oxygen <=> Hydrogen peroxide + Pyridoxal phosphate (R00278, EC 1.4.3.5). Catalysed by pyridoxamine 5'-phosphate oxidase: pdxH (PSM_A2404).

UDP-MurNAc biosynthesis, Fru-6P => UDP-MurNAc (module M00995, complete in this genome)
1) D-Fructose 6-phosphate <=> D-Glucosamine 6-phosphate. L-Glutamine + D-Fructose 6-phosphate <=> L-Glutamate + D-Glucosamine 6-phosphate (R00768, EC 2.6.1.16). Catalysed by glutamine---fructose-6-phosphate transaminase (isomerizing): glmS (PSM_A3094), PSM_B0133.
2) D-Glucosamine 6-phosphate <=> alpha-D-Glucosamine 1-phosphate. alpha-D-Glucosamine 1-phosphate <=> D-Glucosamine 6-phosphate (R02060, EC 5.4.2.10). Catalysed by phosphoglucosamine mutase: glmM (PSM_A2173).
3) alpha-D-Glucosamine 1-phosphate <=> N-Acetyl-alpha-D-glucosamine 1-phosphate. Acetyl-CoA + alpha-D-Glucosamine 1-phosphate <=> CoA + N-Acetyl-alpha-D-glucosamine 1-phosphate (R05332, EC 2.3.1.157). Catalysed by bifunctional UDP-N-acetylglucosamine pyrophosphorylase / glucosamine-1-phosphate N-acetyltransferase: glmU (PSM_A3104).
4) N-Acetyl-alpha-D-glucosamine 1-phosphate <=> UDP-N-acetyl-alpha-D-glucosamine. UTP + N-Acetyl-alpha-D-glucosamine 1-phosphate <=> Diphosphate + UDP-N-acetyl-alpha-D-glucosamine (R00416, EC 2.7.7.23). Catalysed by bifunctional UDP-N-acetylglucosamine pyrophosphorylase / glucosamine-1-phosphate N-acetyltransferase: glmU.
5) UDP-N-acetyl-alpha-D-glucosamine <=> UDP-N-acetyl-3-(1-carboxyvinyl)-D-glucosamine. Phosphoenolpyruvate + UDP-N-acetyl-alpha-D-glucosamine <=> UDP-N-acetyl-3-(1-carboxyvinyl)-D-glucosamine + Orthophosphate (R00660, EC 2.5.1.7). Catalysed by UDP-N-acetylglucosamine 1-carboxyvinyltransferase: murA (PSM_A0413).
6) UDP-N-acetyl-3-(1-carboxyvinyl)-D-glucosamine <=> UDP-N-acetylmuramate. UDP-N-acetylmuramate + NAD+ <=> UDP-N-acetyl-3-(1-carboxyvinyl)-D-glucosamine + NADH + H+ (R03191, EC 1.3.1.98). Catalysed by UDP-N-acetylmuramate dehydrogenase: PSM_A3013. Alternatively: UDP-N-acetylmuramate + NADP+ <=> UDP-N-acetyl-3-(1-carboxyvinyl)-D-glucosamine + NADPH + H+ (R03192, EC 1.3.1.98). Catalysed by UDP-N-acetylmuramate dehydrogenase: PSM_A3013.

Tryptophan biosynthesis, chorismate => tryptophan (module M00023, complete in this genome)
1) Chorismate <=> Anthranilate. Chorismate + Ammonia <=> Anthranilate + Pyruvate + H2O (R00985, EC 4.1.3.27). Catalysed by anthranilate synthase component I: trpE (PSM_A1703); anthranilate synthase component II: PSM_A1704; anthranilate synthase/phosphoribosyltransferase: trpD (PSM_A1705). Alternatively: Chorismate + L-Glutamine <=> Anthranilate + Pyruvate + L-Glutamate (R00986, EC 4.1.3.27). Catalysed by anthranilate synthase component I: trpE; anthranilate synthase component II: PSM_A1704; anthranilate synthase/phosphoribosyltransferase: trpD.
2) Anthranilate <=> N-(5-Phospho-D-ribosyl)anthranilate. N-(5-Phospho-D-ribosyl)anthranilate + Diphosphate <=> Anthranilate + 5-Phospho-alpha-D-ribose 1-diphosphate (R01073, EC 2.4.2.18). Catalysed by anthranilate synthase/phosphoribosyltransferase: trpD.
3) N-(5-Phospho-D-ribosyl)anthranilate <=> 1-(2-Carboxyphenylamino)-1-deoxy-D-ribulose 5-phosphate (R03509, EC 5.3.1.24). Catalysed by indole-3-glycerol phosphate synthase / phosphoribosylanthranilate isomerase: trpCF (PSM_A1706).
4) 1-(2-Carboxyphenylamino)-1-deoxy-D-ribulose 5-phosphate <=> Indoleglycerol phosphate. 1-(2-Carboxyphenylamino)-1-deoxy-D-ribulose 5-phosphate <=> Indoleglycerol phosphate + CO2 + H2O (R03508, EC 4.1.1.48). Catalysed by indole-3-glycerol phosphate synthase / phosphoribosylanthranilate isomerase: trpCF.
5) Indoleglycerol phosphate <=> L-Tryptophan. L-Serine + Indoleglycerol phosphate <=> L-Tryptophan + D-Glyceraldehyde 3-phosphate + H2O (R02722, EC 4.2.1.20). Catalysed by tryptophan synthase alpha chain: trpA (PSM_A1708); tryptophan synthase beta chain: trpB (PSM_A1707).

Glyoxylate cycle (module M00012, complete in this genome)
1) Acetyl-CoA + Oxaloacetate <=> Citrate. Reaction R00351 (gltA, prpC), as in step 1 of module M00009.
2) Citrate <=> cis-Aconitate. Reaction R01325 (acnB, PSM_A1319, acnA), as in step 2 of module M00009.
3) cis-Aconitate <=> Isocitrate. Reaction R01900 (acnB, PSM_A1319, acnA), as in step 2 of module M00009.
4) Isocitrate <=> Glyoxylate. Isocitrate <=> Succinate + Glyoxylate (R00479, EC 4.1.3.1). Catalysed by isocitrate/methylisocitrate lyase: aceA.
5) Acetyl-CoA + Glyoxylate <=> (S)-Malate. (S)-Malate + CoA <=> Acetyl-CoA + H2O + Glyoxylate (R00472, EC 2.3.3.9). Catalysed by malate synthase: glcB (PSM_B0063).
6) (S)-Malate <=> Oxaloacetate. Reaction R00342 (mdh), as in step 10 of module M00009.

Ornithine biosynthesis, glutamate => ornithine (module M00028, complete in this genome)
1) L-Glutamate <=> N-Acetyl-L-glutamate. Acetyl-CoA + L-Glutamate <=> CoA + N-Acetyl-L-glutamate (R00259, EC 2.3.1.1). Catalysed by argininosuccinate lyase / amino-acid N-acetyltransferase: argHA (PSM_A0799).
2) N-Acetyl-L-glutamate <=> N-Acetyl-L-glutamate 5-phosphate. ATP + N-Acetyl-L-glutamate <=> ADP + N-Acetyl-L-glutamate 5-phosphate (R02649, EC 2.7.2.8). Catalysed by acetylglutamate kinase: argB (PSM_A0796).
3) N-Acetyl-L-glutamate 5-phosphate <=> N-Acetyl-L-glutamate 5-semialdehyde. N-Acetyl-L-glutamate 5-semialdehyde + Orthophosphate + NADP+ <=> N-Acetyl-L-glutamate 5-phosphate + NADPH + H+ (R03443, EC 1.2.1.38). Catalysed by N-acetyl-gamma-glutamyl-phosphate reductase: argC (PSM_A0795).
4) N-Acetyl-L-glutamate 5-semialdehyde <=> N-Acetylornithine. N-Acetylornithine + 2-Oxoglutarate <=> N-Acetyl-L-glutamate 5-semialdehyde + L-Glutamate (R02283, EC 2.6.1.11). Catalysed by acetylornithine/N-succinyldiaminopimelate aminotransferase: argD.
5) N-Acetylornithine <=> L-Ornithine. N-Acetylornithine + H2O <=> Acetate + L-Ornithine (R00669, EC 3.5.1.16). Catalysed by acetylornithine deacetylase: argE (PSM_A0794).

Guanine ribonucleotide biosynthesis, IMP => GDP,GTP (module M00050, complete in this genome)
1) IMP <=> Xanthosine 5'-phosphate. IMP + NAD+ + H2O <=> Xanthosine 5'-phosphate + NADH + H+ (R01130, EC 1.1.1.205). Catalysed by IMP dehydrogenase: guaB (PSM_A2412).
2) Xanthosine 5'-phosphate <=> GMP. ATP + Xanthosine 5'-phosphate + Ammonia <=> AMP + Diphosphate + GMP (R01230, EC 6.3.5.2). Catalysed by GMP synthase (glutamine-hydrolysing): guaA (PSM_A2411), PSM_B0034. Alternatively: ATP + Xanthosine 5'-phosphate + L-Glutamine + H2O <=> AMP + Diphosphate + GMP + L-Glutamate (R01231, EC 6.3.5.2). Catalysed by GMP synthase (glutamine-hydrolysing): guaA, PSM_B0034.
3) GMP <=> GDP. ATP + GMP <=> ADP + GDP (R00332, EC 2.7.4.8). Catalysed by guanylate kinase: gmk (PSM_A2858).
4) GDP <=> GTP. ATP + GDP <=> ADP + GTP (R00330, EC 2.7.4.6). Catalysed by nucleoside-diphosphate kinase: ndk.

Pyrimidine ribonucleotide biosynthesis, UMP => UDP/UTP,CDP/CTP (module M00052, complete in this genome)
1) UMP <=> UDP. ATP + UMP <=> ADP + UDP (R00158, EC 2.7.4.22). Catalysed by uridylate kinase: pyrH (PSM_A2098).
2) UDP <=> UTP. ATP + UDP <=> ADP + UTP (R00156, EC 2.7.4.6). Catalysed by nucleoside-diphosphate kinase: ndk.
3) UTP <=> CTP. ATP + UTP + Ammonia <=> ADP + Orthophosphate + CTP (R00571, EC 6.3.4.2). Catalysed by CTP synthase: pyrG (PSM_A2327). Alternatively: ATP + UTP + L-Glutamine + H2O <=> ADP + Orthophosphate + CTP + L-Glutamate (R00573, EC 6.3.4.2). Catalysed by CTP synthase: pyrG.
4) CTP <=> CDP. ATP + CDP <=> ADP + CTP (R00570, EC 2.7.4.6). Catalysed by nucleoside-diphosphate kinase: ndk.

NAD biosynthesis, aspartate => quinolinate => NAD (module M00115, complete in this genome)
1) L-Aspartate <=> Iminoaspartate. L-Aspartate + Oxygen <=> Iminoaspartate + Hydrogen peroxide (R00481, EC 1.4.3.16). Catalysed by L-aspartate oxidase: nadB (PSM_A2342).
2) Iminoaspartate <=> Quinolinate. Quinolinate + 2 H2O + Orthophosphate <=> Iminoaspartate + Glycerone phosphate (R04292, EC 2.5.1.72). Catalysed by quinolinate synthase: nadA (PSM_A1191).
3) Quinolinate <=> Nicotinate D-ribonucleotide. Nicotinate D-ribonucleotide + Diphosphate + CO2 <=> Quinolinate + 5-Phospho-alpha-D-ribose 1-diphosphate (R03348, EC 2.4.2.19). Catalysed by nicotinate-nucleotide pyrophosphorylase (carboxylating): nadC (PSM_A2708).
4) Nicotinate D-ribonucleotide <=> Deamino-NAD+. ATP + Nicotinate D-ribonucleotide <=> Diphosphate + Deamino-NAD+ (R03005, EC 2.7.7.18). Catalysed by nicotinate-nucleotide adenylyltransferase: PSM_A1997.
5) Deamino-NAD+ <=> NAD+. ATP + Deamino-NAD+ + Ammonia <=> AMP + Diphosphate + NAD+ (R00189, EC 6.3.1.5). Catalysed by NAD+ synthase: nadE (PSM_A0076).

Coenzyme A biosynthesis, pantothenate => CoA (module M00120, complete in this genome)
1) Pantothenate <=> D-4'-Phosphopantothenate. ATP + Pantothenate <=> ADP + D-4'-Phosphopantothenate (R03018, EC 2.7.1.33). Catalysed by type III pantothenate kinase: PSM_A3011.
2) D-4'-Phosphopantothenate <=> (R)-4'-Phosphopantothenoyl-L-cysteine. CTP + D-4'-Phosphopantothenate + L-Cysteine <=> CMP + Diphosphate + (R)-4'-Phosphopantothenoyl-L-cysteine (R04231, EC 6.3.2.5). Catalysed by phosphopantothenoylcysteine decarboxylase / phosphopantothenate---cysteine ligase: dfp (PSM_A2677).
3) (R)-4'-Phosphopantothenoyl-L-cysteine <=> Pantetheine 4'-phosphate. (R)-4'-Phosphopantothenoyl-L-cysteine <=> Pantetheine 4'-phosphate + CO2 (R03269, EC 4.1.1.36). Catalysed by phosphopantothenoylcysteine decarboxylase / phosphopantothenate---cysteine ligase: dfp.
4) Pantetheine 4'-phosphate <=> Dephospho-CoA. ATP + Pantetheine 4'-phosphate <=> Diphosphate + Dephospho-CoA (R03035, EC 2.7.7.3). Catalysed by pantetheine-phosphate adenylyltransferase: coaD (PSM_A0804).
5) Dephospho-CoA <=> CoA. ATP + Dephospho-CoA <=> ADP + CoA (R00130, EC 2.7.1.24). Catalysed by dephospho-CoA kinase: PSM_A2712.

Biotin biosynthesis, pimeloyl-ACP/CoA => biotin (module M00123, complete in this genome)
1) Pimeloyl-[acyl-carrier protein] <=> 8-Amino-7-oxononanoate. Pimeloyl-[acyl-carrier protein] + L-Alanine <=> 8-Amino-7-oxononanoate + Acyl-carrier protein + CO2 (R10124, EC 2.3.1.47). Catalysed by 8-amino-7-oxononanoate synthase: PSM_A1577.
2) New starting compound: Pimeloyl-CoA <=> 8-Amino-7-oxononanoate. Pimeloyl-CoA + L-Alanine <=> 8-Amino-7-oxononanoate + CoA + CO2 (R03210, EC 2.3.1.47). Catalysed by 8-amino-7-oxononanoate synthase: PSM_A1577.
3) 8-Amino-7-oxononanoate <=> 7,8-Diaminononanoate. S-Adenosyl-L-methionine + 8-Amino-7-oxononanoate <=> S-Adenosyl-4-methylthio-2-oxobutanoate + 7,8-Diaminononanoate (R03231, EC 2.6.1.62). Catalysed by adenosylmethionine---8-amino-7-oxononanoate aminotransferase: bioA (PSM_A1579).
4) 7,8-Diaminononanoate <=> Dethiobiotin. ATP + 7,8-Diaminononanoate + CO2 <=> ADP + Orthophosphate + Dethiobiotin (R03182, EC 6.3.3.3). Catalysed by dethiobiotin synthetase: bioD (PSM_A1575).
5) Dethiobiotin <=> Biotin. Dethiobiotin + Sulfur donor + 2 S-Adenosyl-L-methionine + 2 e- + 2 H+ <=> Biotin + 2 L-Methionine + 2 5'-Deoxyadenosine (R01078, EC 2.8.1.6). Catalysed by biotin synthase: bioB (PSM_A1578).

Adenine ribonucleotide biosynthesis, IMP => ADP,ATP (module M00049, complete in this genome)
1) IMP <=> N6-(1,2-Dicarboxyethyl)-AMP. GTP + IMP + L-Aspartate <=> GDP + Orthophosphate + N6-(1,2-Dicarboxyethyl)-AMP (R01135, EC 6.3.4.4). Catalysed by adenylosuccinate synthase: purA (PSM_A2816).
2) N6-(1,2-Dicarboxyethyl)-AMP <=> AMP. N6-(1,2-Dicarboxyethyl)-AMP <=> Fumarate + AMP (R01083, EC 4.3.2.2). Catalysed by adenylosuccinate lyase: purB.
3) AMP <=> ADP. ATP + AMP <=> 2 ADP (R00127, EC 2.7.4.3). Catalysed by adenylate kinase: adk (PSM_A1819).
4) ADP <=> ATP. ATP + NDP <=> ADP + Nucleoside triphosphate (R00331, EC 2.7.4.6). Catalysed by nucleoside-diphosphate kinase: ndk.

Polyamine biosynthesis, arginine => agmatine => putrescine => spermidine (module M00133, complete in this genome)
1) L-Arginine <=> Agmatine. L-Arginine <=> Agmatine + CO2 (R00566, EC 4.1.1.19). Catalysed by arginine decarboxylase: PSM_A1935, speA (PSM_A1953), speA (PSM_A2912).
2) Agmatine <=> Putrescine. Agmatine + H2O <=> Putrescine + Urea (R01157, EC 3.5.3.11). Catalysed by agmatinase: speB (PSM_A1952), PSM_B0392.
3) New starting compound: S-Adenosyl-L-methionine <=> S-Adenosylmethioninamine. S-Adenosyl-L-methionine + H+ <=> S-Adenosylmethioninamine + CO2 (R00178, EC 4.1.1.50). Catalysed by S-adenosylmethionine decarboxylase: speD (PSM_A0217).
4) S-Adenosylmethioninamine + Putrescine <=> Spermidine. S-Adenosylmethioninamine + Putrescine <=> 5'-Methylthioadenosine + Spermidine (R01920, EC 2.5.1.16). Catalysed by spermidine synthase: PSM_A0042, speE (PSM_A2914), PSM_B0033.

CMP-KDO biosynthesis, ribulose-5P => CMP-KDO (module M00063, complete in this genome)
1) D-Ribulose 5-phosphate <=> D-Arabinose 5-phosphate. D-Arabinose 5-phosphate <=> D-Ribulose 5-phosphate (R01530, EC 5.3.1.13). Catalysed by arabinose-5-phosphate isomerase: ksdD (PSM_A0405), PSM_A0458.
2) D-Arabinose 5-phosphate <=> 3-Deoxy-D-manno-octulosonate 8-phosphate. 3-Deoxy-D-manno-octulosonate 8-phosphate + Orthophosphate <=> Phosphoenolpyruvate + D-Arabinose 5-phosphate + H2O (R03254, EC 2.5.1.55). Catalysed by 2-dehydro-3-deoxyphosphooctonate aldolase (KDO 8-P synthase): PSM_A0460, kdsA (PSM_A1964).
3) 3-Deoxy-D-manno-octulosonate 8-phosphate <=> 3-Deoxy-D-manno-octulosonate. 3-Deoxy-D-manno-octulosonate 8-phosphate + H2O <=> 3-Deoxy-D-manno-octulosonate + Orthophosphate (R03350, EC 3.1.3.45). Catalysed by 3-deoxy-D-manno-octulosonate 8-phosphate phosphatase (KDO 8-P phosphatase): kdsC (PSM_A0404).
4) 3-Deoxy-D-manno-octulosonate <=> CMP-3-deoxy-D-manno-octulosonate. CTP + 3-Deoxy-D-manno-octulosonate <=> Diphosphate + CMP-3-deoxy-D-manno-octulosonate (R03351, EC 2.7.7.38). Catalysed by 3-deoxy-manno-octulosonate cytidylyltransferase (CMP-KDO synthetase): PSM_A0457, kdsB (PSM_A1630).

Histidine degradation, histidine => N-formiminoglutamate => glutamate (module M00045, complete in this genome)
1) L-Histidine <=> Urocanate. L-Histidine <=> Urocanate + Ammonia (R01168, EC 4.3.1.3). Catalysed by histidine ammonia-lyase: hutH (PSM_A0286).
2) Urocanate <=> 4-Imidazolone-5-propanoate. 4-Imidazolone-5-propanoate <=> Urocanate + H2O (R02914, EC 4.2.1.49). Catalysed by urocanate hydratase: hutU (PSM_A0287).
3) 4-Imidazolone-5-propanoate <=> N-Formimino-L-glutamate. 4-Imidazolone-5-propanoate + H2O <=> N-Formimino-L-glutamate (R02288, EC 3.5.2.7). Catalysed by imidazolonepropionase: hutI (PSM_A0289).
4) N-Formimino-L-glutamate <=> N-Formyl-L-glutamate. Reaction R02286. No gene is listed for this step.
5) N-Formyl-L-glutamate <=> L-Glutamate. Reaction R00525. No gene is listed for this step.
- Alternative to steps 4-5: N-Formimino-L-glutamate <=> L-Glutamate. N-Formimino-L-glutamate + H2O <=> L-Glutamate + Formamide (R02285, EC 3.5.3.8). Catalysed by formiminoglutamase: PSM_A0291.

Entner-Doudoroff pathway, glucose-6P => glyceraldehyde-3P + pyruvate (module M00008, complete in this genome)
1) beta-D-Glucose 6-phosphate <=> D-Glucono-1,5-lactone 6-phosphate. Reaction R02736 (zwf), as in step 1 of module M00004.
2) D-Glucono-1,5-lactone 6-phosphate <=> 6-Phospho-D-gluconate. Reaction R02035 (agaI), as in step 2 of module M00004.
3) 6-Phospho-D-gluconate <=> 2-Dehydro-3-deoxy-6-phospho-D-gluconate. 6-Phospho-D-gluconate <=> 2-Dehydro-3-deoxy-6-phospho-D-gluconate + H2O (R02036, EC 4.2.1.12). Catalysed by phosphogluconate dehydratase: edd (PSM_A1394).
4) 2-Dehydro-3-deoxy-6-phospho-D-gluconate <=> D-Glyceraldehyde 3-phosphate + Pyruvate (R05605, EC 4.1.2.14). Catalysed by 2-dehydro-3-deoxyphosphogluconate aldolase / (4S)-4-hydroxy-2-oxoglutarate aldolase: eda (PSM_A1395).

Assimilatory sulfate reduction, sulfate => H2S (module M00176, complete in this genome)
1) Sulfate <=> Adenylyl sulfate. ATP + Sulfate <=> Diphosphate + Adenylyl sulfate (R00529, EC 2.7.7.4). Catalysed by sulfate adenylyltransferase subunit 1: cysN (PSM_A0224); sulfate adenylyltransferase subunit 2: cysD (PSM_A0225).
2) Adenylyl sulfate <=> 3'-Phosphoadenylyl sulfate. ATP + Adenylyl sulfate <=> ADP + 3'-Phosphoadenylyl sulfate (R00509, EC 2.7.1.25). Catalysed by adenylylsulfate kinase: cysC (PSM_A0222).
3) 3'-Phosphoadenylyl sulfate <=> Sulfite. Thioredoxin + 3'-Phosphoadenylyl sulfate <=> Thioredoxin disulfide + Sulfite + Adenosine 3',5'-bisphosphate (R02021, EC 1.8.4.8). Catalysed by phosphoadenosine phosphosulfate reductase: cysH (PSM_A0169).
4) Sulfite <=> Hydrogen sulfide. Hydrogen sulfide + 3 NADP+ + 3 H2O <=> Sulfite + 3 NADPH + 3 H+ (R00858, EC 1.8.1.2). Catalysed by sulfite reductase (NADPH) flavoprotein alpha-component: cysJ (PSM_A0167); sulfite reductase (NADPH) hemoprotein beta-component: cysI (PSM_A0168).

Glycine cleavage system (module M00621, complete in this genome)
1) Glycine + Lipoylprotein <=> [Protein]-S8-aminomethyldihydrolipoyllysine + CO2 (R03425, EC 1.4.4.2). Catalysed by glycine cleavage system P protein (glycine dehydrogenase): gcvP (PSM_A0541).
2) [Protein]-S8-aminomethyldihydrolipoyllysine + Tetrahydrofolate <=> Dihydrolipoylprotein + 5,10-Methylenetetrahydrofolate + Ammonia (R04125, EC 2.1.2.10). Catalysed by glycine cleavage system T protein (aminomethyltransferase): gcvT (PSM_A0539).
3) Dihydrolipoylprotein <=> Lipoylprotein. Dihydrolipoylprotein + NAD+ <=> Lipoylprotein + NADH + H+ (R03815, EC 1.8.1.4). Catalysed by dihydrolipoyl dehydrogenase: PSM_A2304, lpd.
4) From the substrate of step 2: Glycine + Tetrahydrofolate <=> Ammonia + 5,10-Methylenetetrahydrofolate. Glycine + Tetrahydrofolate + NAD+ <=> 5,10-Methylenetetrahydrofolate + Ammonia + CO2 + NADH + H+ (R01221, EC 1.4.1.27). Catalysed by glycine cleavage system P protein (glycine dehydrogenase): gcvP; dihydrolipoyl dehydrogenase: PSM_A2304, lpd; glycine cleavage system T protein (aminomethyltransferase): gcvT; glycine cleavage system H protein: gcvH (PSM_A0540).

Leucine biosynthesis, 2-oxoisovalerate => 2-oxoisocaproate (module M00432, complete in this genome)
1) 3-Methyl-2-oxobutanoic acid + Acetyl-CoA <=> alpha-Isopropylmalate. alpha-Isopropylmalate + CoA <=> Acetyl-CoA + 3-Methyl-2-oxobutanoic acid + H2O (R01213, EC 2.3.3.13). Catalysed by 2-isopropylmalate synthase: leuA (PSM_A2986).
2) alpha-Isopropylmalate => (2R,3S)-3-Isopropylmalate. alpha-Isopropylmalate <=> 2-Isopropylmaleate + H2O (R03968, EC 4.2.1.33). Catalysed by 3-isopropylmalate/(R)-2-methylmalate dehydratase large subunit: leuC (PSM_A2984); 3-isopropylmalate/(R)-2-methylmalate dehydratase small subunit: leuD (PSM_A2983). Then: (2R,3S)-3-Isopropylmalate <=> 2-Isopropylmaleate + H2O (R04001, EC 4.2.1.33). Catalysed by 3-isopropylmalate/(R)-2-methylmalate dehydratase large subunit: leuC; 3-isopropylmalate/(R)-2-methylmalate dehydratase small subunit: leuD.
3) (2R,3S)-3-Isopropylmalate <=> 4-Methyl-2-oxopentanoate. (2R,3S)-3-Isopropylmalate + NAD+ <=> (2S)-2-Isopropyl-3-oxosuccinate + NADH + H+ (R04426, EC 1.1.1.85). Catalysed by 3-isopropylmalate dehydrogenase: leuB (PSM_A2985). Then: 4-Methyl-2-oxopentanoate + CO2 <=> (2S)-2-Isopropyl-3-oxosuccinate (R01652). Non-enzymatic.

Fatty acid biosynthesis, initiation (module M00082, complete in this genome)
1) Acetyl-CoA <=> Malonyl-CoA. ATP + Acetyl-CoA + HCO3- <=> ADP + Orthophosphate + Malonyl-CoA (R00742, EC 6.4.1.2). Catalysed by acetyl-CoA carboxylase, biotin carboxylase subunit: accC (PSM_A2825); acetyl-CoA carboxylase carboxyl transferase subunit alpha: accA (PSM_A2077); acetyl-CoA carboxylase carboxyl transferase subunit beta: accD (PSM_A2140); acetyl-CoA carboxylase biotin carboxyl carrier protein: accB (PSM_A2826).
2) Malonyl-CoA <=> Malonyl-[acyl-carrier protein]. Malonyl-CoA + Acyl-carrier protein <=> CoA + Malonyl-[acyl-carrier protein] (R01626, EC 2.3.1.39). Catalysed by [acyl-carrier-protein] S-malonyltransferase: fabD (PSM_A1250).
3) From the substrate of step 1: Acetyl-CoA <=> Acetyl-[acyl-carrier protein]. Reaction R01624. No gene is listed for this step.
4) Acetyl-[acyl-carrier protein] + Malonyl-[acyl-carrier protein] <=> Acetoacetyl-[acp]. Reaction R04355 (fabB, fabF), as in step 1 of module M00083.
- Alternative to steps 3-4: Acetyl-CoA + Malonyl-[acyl-carrier protein] <=> Acetoacetyl-[acp]. Acetyl-CoA + Malonyl-[acyl-carrier protein] <=> Acetoacetyl-[acp] + CoA + CO2 (R10707, EC 2.3.1.180). Catalysed by 3-oxoacyl-[acyl-carrier-protein] synthase III: fabH (PSM_B0375); acetoacetyl-[acyl-carrier protein] synthase: PSM_A1416.

Glycogen biosynthesis, glucose-1P => glycogen/starch (module M00854, complete in this genome)
1) D-Glucose 1-phosphate <=> UDP-glucose. UTP + D-Glucose 1-phosphate <=> Diphosphate + UDP-glucose (R00289, EC 2.7.7.9). Catalysed by UTP--glucose-1-phosphate uridylyltransferase: PSM_A0461, PSM_A1265, galU (PSM_A2317).
2) UDP-glucose <=> Amylose. Reaction R00292. No gene is listed for this step.
3) From the substrate of step 1: D-Glucose 1-phosphate <=> ADP-glucose. ATP + D-Glucose 1-phosphate <=> Diphosphate + ADP-glucose (R00948, EC 2.7.7.27). Catalysed by glucose-1-phosphate adenylyltransferase: PSM_B0513.
4) ADP-glucose <=> Amylose. ADP-glucose + Amylose <=> ADP + Amylose (R02421, EC 2.4.1.21). Catalysed by starch synthase: PSM_B0514.
5) Amylose <=> Starch (R02110, EC 2.4.1.18). Catalysed by 1,4-alpha-glucan branching enzyme: PSM_B0510.

Lipoic acid biosynthesis, plants and bacteria, octanoyl-ACP => dihydrolipoyl-E2/H (module M00881, complete in this genome)
1) Octanoyl-[acp] <=> [Lipoyl-carrier protein E2]-N6-octanoyl-L-lysine. Octanoyl-[acp] + Lipoyl-carrier protein E2 <=> [Lipoyl-carrier protein E2]-N6-octanoyl-L-lysine + Acyl-carrier protein (R12427, EC 2.3.1.181). Catalysed by lipoyl(octanoyl) transferase: lipB (PSM_A2006).
2) [Lipoyl-carrier protein E2]-N6-octanoyl-L-lysine <=> Enzyme N6-(dihydrolipoyl)lysine. [Lipoyl-carrier protein E2]-N6-octanoyl-L-lysine + [Fe-S] cluster scaffold protein carrying a [4Fe-4S]2+ cluster + 2 S-Adenosyl-L-methionine + 2 Reduced [2Fe-2S] ferredoxin + 8 H+ <=> Enzyme N6-(dihydrolipoyl)lysine + [Fe-S] cluster scaffold protein + 2 Hydrogen sulfide + 4 Fe2+ + 2 L-Methionine + 2 5'-Deoxyadenosine + 2 Oxidized [2Fe-2S] ferredoxin (R12423, EC 2.8.1.8). Catalysed by lipoyl synthase: lipA (PSM_A2007).
3) From the substrate of step 1: Octanoyl-[acp] <=> [Glycine cleavage system H]-N6-octanoyl-L-lysine. Octanoyl-[acp] + Glycine cleavage system H <=> [Glycine cleavage system H]-N6-octanoyl-L-lysine + Acyl-carrier protein (R12428, EC 2.3.1.181). Catalysed by lipoyl(octanoyl) transferase: lipB.
4) [Glycine cleavage system H]-N6-octanoyl-L-lysine <=> Dihydrolipoylprotein. [Glycine cleavage system H]-N6-octanoyl-L-lysine + [Fe-S] cluster scaffold protein carrying a [4Fe-4S]2+ cluster + 2 S-Adenosyl-L-methionine + 2 Reduced [2Fe-2S] ferredoxin + 8 H+ <=> Dihydrolipoylprotein + [Fe-S] cluster scaffold protein + 2 Hydrogen sulfide + 4 Fe2+ + 2 L-Methionine + 2 5'-Deoxyadenosine + 2 Oxidized [2Fe-2S] ferredoxin (R12424, EC 2.8.1.8). Catalysed by lipoyl synthase: lipA.

UDP-MurNAc biosynthesis, anhMurNAc => UDP-MurNAc (module M00996, complete in this genome)
1) 1,6-Anhydro-N-acetyl-beta-muramate <=> N-Acetylmuramic acid 6-phosphate. ATP + 1,6-Anhydro-N-acetyl-beta-muramate + H2O <=> ADP + N-Acetylmuramic acid 6-phosphate (R12755, EC 2.7.1.170). Catalysed by anhydro-N-acetylmuramic acid kinase: PSM_B0154.
2) N-Acetylmuramic acid 6-phosphate <=> N-Acetylmuramate. N-Acetylmuramic acid 6-phosphate + H2O <=> N-Acetylmuramate + Orthophosphate (R11785, EC 3.1.3.105). Catalysed by N-acetyl-D-muramate 6-phosphate phosphatase: PSM_A1462.
3) N-Acetylmuramate <=> N-Acetylmuramic acid alpha-1-phosphate. N-Acetylmuramate + ATP <=> N-Acetylmuramic acid alpha-1-phosphate + ADP (R11024, EC 2.7.1.221). Catalysed by N-acetylmuramate 1-kinase: PSM_A2666.
4) N-Acetylmuramic acid alpha-1-phosphate <=> UDP-N-acetylmuramate. N-Acetylmuramic acid alpha-1-phosphate + UTP <=> UDP-N-acetylmuramate + Diphosphate (R11025, EC 2.7.7.99). Catalysed by N-acetyl-alpha-D-muramate 1-phosphate uridylyltransferase: PSM_A2665.

Serine biosynthesis, glycerate-3P => serine (module M00020, complete in this genome)
1) 3-Phospho-D-glycerate <=> 3-Phosphonooxypyruvate. 3-Phospho-D-glycerate + NAD+ <=> 3-Phosphonooxypyruvate + NADH + H+ (R01513, EC 1.1.1.95). Catalysed by D-3-phosphoglycerate dehydrogenase / 2-oxoglutarate reductase: serA (PSM_A2397).
2) 3-Phosphonooxypyruvate <=> O-Phospho-L-serine. O-Phospho-L-serine + 2-Oxoglutarate <=> 3-Phosphonooxypyruvate + L-Glutamate (R04173, EC 2.6.1.52). Catalysed by phosphoserine aminotransferase: serC.
3) O-Phospho-L-serine <=> L-Serine. O-Phospho-L-serine + H2O <=> L-Serine + Orthophosphate (R00582, EC 3.1.3.3). Catalysed by phosphoserine phosphatase: serB (PSM_A2401).

Proline biosynthesis, glutamate => proline (module M00015, complete in this genome)
1) L-Glutamate <=> L-Glutamyl 5-phosphate. ATP + L-Glutamate <=> ADP + L-Glutamyl 5-phosphate (R00239, EC 2.7.2.11). Catalysed by glutamate 5-kinase: proB (PSM_A2428), proB (PSM_A2813).
2) L-Glutamyl 5-phosphate <=> L-Glutamate 5-semialdehyde. L-Glutamate 5-semialdehyde + Orthophosphate + NADP+ <=> L-Glutamyl 5-phosphate + NADPH + H+ (R03313, EC 1.2.1.41). Catalysed by glutamate-5-semialdehyde dehydrogenase: proA (PSM_A2812).
